Alternate Carbon Metabolism in Marmoricola scoriae DSM 22127
Subsystem of EMBL GEMs Marmoricola scoriae DSM 22127, a genome-scale metabolic model of Marmoricola scoriae DSM 22127. It holds 76 reactions and 77 genes.
The model file names no subsystems; reactions are grouped by the subsystem or pathway that their identifiers have in BiGG, VMH, KEGG or MetaCyc, so a group may be only a fragment of its pathway.

- 5-Dehydro-D-gluconate + H+ + NADPH ⇌ D-Gluconate + NADP+ in the cytosol. 5-dehydro-D-gluconate reductase (EC 1.1.1.69), encoded by WP_091731492.1.
- ATP + D-Gluconate → 6-Phospho-D-gluconate + ADP + H+ in the cytosol. Gluconokinase (EC 2.7.1.12), encoded by WP_091733738.1.
- N-acetylmuramate 6-phosphate + H2O → N-Acetyl-D-glucosamine 6-phosphate + D-Lactate in the cytosol. N-acetylmuramate 6-phosphate hydrolase (EC 4.2.1.126), no gene assigned.
- Adenosine + H2O → Adenine + D-Ribose in the cytosol. Adenosine hydrolase (EC 3.2.2.8), encoded by WP_091728322.1.
- ATP + D-Ribose → ADP + H+ + Alpha-D-Ribose 5-phosphate in the cytosol. Ribokinase (EC 2.7.1.15), encoded by WP_091732449.1.
- H2O + Alpha-D-Ribose 5-phosphate → Phosphate + D-Ribose in the cytosol. Ribose 5-phosphate phosphatase, encoded by WP_091733911.1.
- Methanol + NAD+ ⇌ Formaldehyde + H+ + NADH in the cytosol. Alcohol dehydrogenase (methanol) (EC 1.1.1.244), encoded by WP_091733983.1.
- D-Glyceraldehyde + H+ + NADH ⇌ Glycerol + NAD+ in the cytosol. Alcohol dehydrogenase (glycerol) (EC 1.1.1.72), encoded by WP_091731201.1 or WP_091732444.1 or WP_091733944.1.
- ATP + Glycerol → ADP + Glycerol 3-phosphate + H+ in the cytosol. Glycerol kinase (EC 2.7.1.30), encoded by WP_091727147.1.
- Glycerol 3-phosphate + H2O → Glycerol + Phosphate in the cytosol. Glycerol-3-phosphatase (EC 3.1.3.21), encoded by WP_091730634.1 or WP_091733911.1.
- NAD+ + Butanol ⇌ Butanal + H+ + NADH in the cytosol. Alcohol dehydrogenase (butanol) (EC 1.1.1, 1.1.1.-), encoded by WP_091731201.1 or WP_091733983.1.
- Butanal + H2O + NAD+ → Butyrate (n-C4:0) + 2 H+ + NADH in the cytosol. Aldehyde dehydrogenase (butanal, NAD), encoded by WP_091728226.1.
- H2O + NAD+ + Phenylacetaldehyde ⇌ 2 H+ + NADH + Phenylacetic acid in the cytosol. Aldehyde dehydrogenase (phenylacetaldehyde, NAD) (EC 1.2.1.5), encoded by WP_091733545.1.
- ATP + CoA + Phenylacetic acid → AMP + Phenylacetyl-CoA + Diphosphate in the cytosol. Phenylacetate-CoA ligase (EC 6.2.1.30), encoded by WP_091733830.1.
- Allantoate + 2 H+ + 2 H2O → CO2 + 2 Ammonium + (-)-Ureidoglycolate in the cytosol. Allantoate amidohydrolase (EC 3.5.3.9), encoded by WP_091730362.1 or WP_091731585.1.
- L-Arabinose ⇌ L-Ribulose in the cytosol. L-arabinose isomerase (EC 5.3.1.4), encoded by WP_091730052.1 or WP_091731409.1.
- ATP + L-Ribulose → ADP + H+ + L-Ribulose 5-phosphate in the cytosol. L-ribulokinase (L-ribulose) (EC 2.7.1.16), encoded by WP_091730059.1.
- L-Ribulose 5-phosphate ⇌ D-Xylulose 5-phosphate in the cytosol. L-ribulose-phosphate 4-epimerase (EC 5.1.3.4), encoded by WP_091730056.1.
- L-Arginine + H2O → L-Citrulline + Ammonium in the cytosol. Arginine deiminase (EC 3.5.3.6), encoded by WP_091725945.1 or WP_091730449.1.
- H2O + Cyclic diguanosine monophosphate → H+ + 5-Phosphoguanylyl(3->5)guanosine in the cytosol. 3,5-cyclic-nucleotide phosphodiesterase, encoded by WP_091725425.1 or WP_091730024.1 or WP_091733255.1 or WP_091733609.1 or WP_091733752.1.
- Cytidine + H2O → Cytosine + D-Ribose in the cytosol. Cytidine hydrolase (EC 3.2.2.8), encoded by WP_091728322.1.
- D-tartrate → H2O + Oxaloacetate in the cytosol. D(-)-tartrate dehydratase (EC 4.2.1.81), encoded by WP_091729082.1.
- Beta D-Galactose → D-Galactose in the periplasm. Aldose-1-epimerase (EC 5.1.3.3), encoded by WP_091731395.1 or WP_091733993.1.
- H2O + Melibiose → D-Galactose + D-Glucose in the cytosol. A-galactosidase (melibiose) (EC 3.2.1.22), encoded by WP_091727060.1.
- ATP + D-Galactose ⇌ ADP + Alpha-D-Galactose 1-phosphate + H+ in the cytosol. Galactokinase (EC 2.7.1.6), encoded by WP_091726461.1.
- Alpha-D-Galactose 1-phosphate + UDPglucose ⇌ D-Glucose 1-phosphate + UDPgalactose in the cytosol. UDPglucose--hexose-1-phosphate uridylyltransferase (EC 2.7.7.12), no gene assigned.
- D-Glucose 1-phosphate ⇌ D-Glucose 6-phosphate in the cytosol. Phosphoglucomutase (EC 5.4.2.5), encoded by WP_091726080.1 or WP_091730677.1 or WP_091733938.1.
- D-Glucose 6-phosphate + UDPglucose → H+ + Alpha,alpha'-Trehalose 6-phosphate + UDP in the cytosol. Alpha,alpha-trehalose-phosphate synthase (UDP-forming) (EC 2.4.1.15), encoded by WP_091732124.1.
- H2O + Alpha,alpha'-Trehalose 6-phosphate → D-Glucose 6-phosphate + D-Glucose in the cytosol. Trehalose-6-phosphate hydrolase (EC 3.2.1.93), encoded by WP_091730693.1.
- D-Glucose ⇌ D-Fructose in the cytosol. Xylose isomerase (EC 5.3.1.5), encoded by WP_091728573.1.
- ATP + D-Fructose → ADP + D-Fructose 6-phosphate + H+ in the cytosol. Hexokinase (D-fructose:ATP) (EC 2.7.1.4), encoded by WP_091729058.1.
- D-Fructose 6-phosphate + H2O → D-Fructose + Phosphate in the cytosol. D-fructose 6-phosphate phosphatase, encoded by WP_091733911.1.
- D-Mannose 6-phosphate ⇌ D-Fructose 6-phosphate in the cytosol. Mannose-6-phosphate isomerase (EC 5.3.1.8), encoded by WP_091731953.1 or WP_091731955.1 or WP_091733603.1.
- H2O + Alpha,alpha'-Trehalose 6-phosphate → Phosphate + Trehalose in the cytosol. Trehalose-phosphatase (EC 3.1.3.12), encoded by WP_091732135.1.
- Trehalose ⇌ Maltose in the cytosol. Maltose trehalose isomerase (EC 5.4.99.16), encoded by WP_091724949.1 or WP_091734241.1.
- Maltose + Maltotriose → D-Glucose + Maltotetraose in the cytosol. Amylomaltase (maltotriose) (EC 2.4.1.25), encoded by WP_091728374.1.
- Maltose + Maltotetraose → D-Glucose + Maltopentaose in the cytosol. Amylomaltase (maltotetraose) (EC 2.4.1.25), encoded by WP_091728374.1.
- Maltose + Maltopentaose → D-Glucose + Maltohexaose in the cytosol. Amylomaltase (maltopentaose) (EC 2.4.1.25), encoded by WP_091728374.1.
- Maltose + Maltohexaose → D-Glucose + Maltoheptaose in the cytosol. Amylomaltase (maltohexaose) (EC 2.4.1.25), encoded by WP_091728374.1.
- H2O + Maltoheptaose → D-Glucose + Maltohexaose in the cytosol. Maltodextrin glucosidase (maltoheptaose) (EC 3.2.1.20), encoded by WP_091730693.1.
- H2O + Maltohexaose → D-Glucose + Maltopentaose in the cytosol. Maltodextrin glucosidase (maltohexaose) (EC 3.2.1.20), encoded by WP_091730693.1.
- H2O + Maltopentaose → D-Glucose + Maltotetraose in the cytosol. Maltodextrin glucosidase (maltopentaose) (EC 3.2.1.74), encoded by WP_091730693.1.
- H2O + Maltotetraose → D-Glucose + Maltotriose in the cytosol. Maltodextrin glucosidase (maltotetraose), encoded by WP_091730693.1.
- H2O + Maltotriose → D-Glucose + Maltose in the cytosol. Maltodextrin glucosidase (maltotriose) (EC 3.2.1.20), encoded by WP_091730693.1.
- UDPglucose ⇌ UDPgalactose in the cytosol. UDPglucose 4-epimerase (EC 5.1.3.2), encoded by WP_091725437.1 or WP_091728522.1 or WP_091729574.1 or WP_091729795.1 or WP_091731988.1.
- D-Glucuronate ⇌ D-Fructuronate in the cytosol. Glucuronate isomerase (D-glucuronate) (EC 5.3.1.12), no gene assigned.
- D-Mannonate + NAD+ ⇌ D-Fructuronate + H+ + NADH in the cytosol. Mannonate oxidoreductase (EC 1.1.1.57), encoded by WP_091732090.1.
- (3S)-3-Hydroxyadipyl-CoA + NAD+ ⇌ H+ + NADH + 3-Oxoadipyl-CoA in the cytosol. 3-hydroxyadipyl-CoA dehydrogenase (NAD+) (EC 1.1.1.35), no gene assigned.
- Hydroxypyruvate ⇌ 2-Hydroxy-3-oxopropanoate in the cytosol. Hydroxypyruvate isomerase (EC 5.3.1.22), encoded by WP_091728591.1.
- Myo-Inositol + NADP+ ⇌ H+ + NADPH + 2-Inosose in the cytosol. Ketoinositol reductase, encoded by WP_091733438.1.
- H2O + Lactose → D-Galactose + D-Glucose in the cytosol. B-galactosidase (EC 3.2.1.23), encoded by WP_091725112.1 or WP_091733734.1.
- H2O + Lactose → D-Galactose + D-Glucose in the periplasm. B-galactosidase (EC 3.2.1.23), no gene assigned.
- Succinyl-CoA → (S)-Methylmalonyl-CoA in the cytosol. Methylmalonyl-CoA mutase, encoded by WP_091732687.1.
- H+ + (S)-Methylmalonyl-CoA → CO2 + Propanoyl-CoA in the cytosol. Methylmalonyl-CoA decarboxylase (EC 4.1.1.9), no gene assigned.
- (R)-Methylmalonyl-CoA ⇌ (S)-Methylmalonyl-CoA in the cytosol. Methylmalonyl-CoA epimerase (EC 5.1.99.1), encoded by WP_091732730.1 or WP_091734003.1.
- Succinyl-CoA → (R)-Methylmalonyl-CoA in the cytosol. Methylmalonyl-CoA mutase (EC 5.4.99.2), encoded by WP_091732687.1 or (WP_091728267.1 and WP_091728270.1).
- D-Mannonate → 2-Dehydro-3-deoxy-D-gluconate + H2O in the cytosol. D-mannonate hydrolyase (EC 4.2.1.8), no gene assigned.
- 2-Phosphoglycolate + H2O → Glycolate + Phosphate in the cytosol. Phosphoglycolate phosphatase (EC 3.1.3.18), encoded by WP_091730602.1 or WP_091730677.1 or WP_091733658.1 or WP_091733698.1.
- D-Mannose 1-phosphate ⇌ D-Mannose 6-phosphate in the cytosol. Phosphomannomutase (EC 5.4.2.8), encoded by WP_091727945.1 or WP_091729317.1 or WP_091732747.1 or WP_091733597.1.
- 2-Deoxy-D-ribose 1-phosphate ⇌ 2-Deoxy-D-ribose 5-phosphate in the cytosol. Phosphopentomutase 2 (deoxyribose) (EC 5.4.2.7), no gene assigned.
- 2-Deoxy-D-ribose 5-phosphate → Acetaldehyde + Glyceraldehyde 3-phosphate in the cytosol. Deoxyribose-phosphate aldolase (EC 4.1.2.4), encoded by WP_091733617.1.
- Acetaldehyde + H2O + NAD+ → Acetate + 2 H+ + NADH in the cytosol. Aldehyde dehydrogenase (acetaldehyde, NAD) (EC 1.2.1.5), encoded by WP_091728087.1 or WP_091728226.1 or WP_091733471.1 or (WP_091728087.1 and WP_091728226.1).
- L-Rhamnose ⇌ L-Rhamnulose in the cytosol. L-rhamnose isomerase (EC 5.3.1.14), encoded by WP_091728600.1.
- ATP + L-Rhamnulose → ADP + H+ + L-Rhamnulose 1-phosphate in the cytosol. Rhamnulokinase (EC 2.7.1.5), encoded by WP_091728618.1.
- L-Rhamnulose 1-phosphate ⇌ Dihydroxyacetone phosphate + L-Lactaldehyde in the cytosol. Rhamnulose-1-phosphate aldolase (EC 4.1.2.19), no gene assigned.
- H2O + L-Lactaldehyde + NAD+ → 2 H+ + L-Lactate + NADH in the cytosol. Lactaldehyde dehydrogenase (EC 1.2.1.22), encoded by WP_091728226.1 or WP_091732444.1.
- H+ + L-Lactaldehyde + NADH ⇌ (S)-Propane-1,2-diol + NAD+ in the cytosol. Lacaldehyde reductase (S-propane-1,2-diol forming) (EC 1.1.1.77), encoded by WP_091728087.1.
- H2O + Sucrose → D-Fructose + D-Glucose in the cytosol. Sucrose hydrolyzing enzyme (EC 3.2.1.48), encoded by WP_091730693.1.
- 2-Oxoglutarate + O2 + Taurine → Aminoacetaldehyde + CO2 + H+ + Sulfite + Succinate in the cytosol. Taurine dioxygenase (EC 1.14.11.17), encoded by WP_091728588.1.
- H2O + Uridine → D-Ribose + Uracil in the cytosol. Uridine hydrolase (EC 3.2.2.3), encoded by WP_091728322.1.
- 3-Methyl-2-oxobutanoate + CoA + Ferredoxin (oxidized form 4:2) ⇌ CO2 + H+ + Isobutyryl-CoA + Ferredoxin (reduced form 4:2) in the cytosol. 3-methyl-2-oxobutanoate dehydrogenase (ferredoxin), no gene assigned.
- (S)-3-Methyl-2-oxopentanoate + CoA + Ferredoxin (oxidized form 4:2) ⇌ CO2 + H+ + 2-Methylbutanoyl-CoA + Ferredoxin (reduced form 4:2) in the cytosol. 3-methyl-2-oxopentanoate dehydrogenase (ferredoxin), no gene assigned.
- D-Xylose ⇌ D-Xylulose in the cytosol. Xylose isomerase (EC 5.3.1.5), encoded by WP_091728573.1.
- ATP + D-Xylulose → ADP + H+ + D-Xylulose 5-phosphate in the cytosol. Xylulokinase (EC 2.7.1.17), encoded by WP_091728570.1.
- Formyl-CoA + Oxalate ⇌ Formate + Oxalyl-CoA in the cytosol. Formyl-CoA Transferase (EC 2.8.3.16), encoded by WP_091729628.1 or WP_091730577.1.
- H+ + Oxalyl-CoA → CO2 + Formyl-CoA in the cytosol. Oxalyl-CoA decarboxylase (EC 4.1.1.8), no gene assigned.